A KEGG organism pathway
Organism: Bartonella alsatica (Prokaryotes > Bacteria > Alphaproteobacteria > Bartonella)
Genes are placed on KEGG's reference pathway by orthology. The organism may not use every step.

Reaction sequence 1
1. Acetyl-[acyl-carrier protein] + Malonyl-[acyl-carrier protein] => Acetoacetyl-[acp]. Acetyl-[acyl-carrier protein] + Malonyl-[acyl-carrier protein] <=> Acetoacetyl-[acp] + CO2 + Acyl-carrier protein (R04355, EC 2.3.1.179, 2.3.1.41). Catalysed by 3-oxoacyl-[acyl-carrier-protein] synthase I: fabB (HWV54_04535); 3-oxoacyl-[acyl-carrier-protein] synthase II: fabF (HWV54_06140), HWV54_06775, HWV54_06780.
2. Acetoacetyl-[acp] => (3R)-3-Hydroxybutanoyl-[acyl-carrier protein]. (3R)-3-Hydroxybutanoyl-[acyl-carrier protein] + NADP+ <=> Acetoacetyl-[acp] + NADPH + H+ (R04533, EC 1.1.1.100). Catalysed by 3-oxoacyl-[acyl-carrier protein] reductase: fabG (HWV54_06130).
3. (3R)-3-Hydroxybutanoyl-[acyl-carrier protein] => But-2-enoyl-[acyl-carrier protein]. (3R)-3-Hydroxybutanoyl-[acyl-carrier protein] <=> But-2-enoyl-[acyl-carrier protein] + H2O (R04428, EC 4.2.1.59). Catalysed by 3-hydroxyacyl-[acyl-carrier protein] dehydratase / trans-2-decenoyl-[acyl-carrier protein] isomerase: fabA (HWV54_04540); 3-hydroxyacyl-[acyl-carrier-protein] dehydratase: fabZ (HWV54_00185).
4. But-2-enoyl-[acyl-carrier protein] => Butyryl-[acp]. Butyryl-[acp] + NAD+ <=> But-2-enoyl-[acyl-carrier protein] + NADH + H+ (R04429, EC 1.3.1.9). Catalysed by enoyl-[acyl-carrier protein] reductase I: fabI (HWV54_04530), fabI (HWV54_05610). Alternatively: Butyryl-[acp] + NADP+ <=> But-2-enoyl-[acyl-carrier protein] + NADPH + H+ (R04430, EC 1.3.1.10). Catalysed by enoyl-[acyl-carrier protein] reductase I: fabI.
5. Butyryl-[acp] + Malonyl-[acyl-carrier protein] => 3-Oxohexanoyl-[acp]. Butyryl-[acp] + Malonyl-[acyl-carrier protein] <=> 3-Oxohexanoyl-[acp] + CO2 + Acyl-carrier protein (R04952, EC 2.3.1.179, 2.3.1.41). Catalysed by 3-oxoacyl-[acyl-carrier-protein] synthase I: fabB; 3-oxoacyl-[acyl-carrier-protein] synthase II: fabF, HWV54_06775, HWV54_06780.
6. 3-Oxohexanoyl-[acp] => (3R)-3-Hydroxyhexanoyl-[acyl-carrier protein]. (3R)-3-Hydroxyhexanoyl-[acyl-carrier protein] + NADP+ <=> 3-Oxohexanoyl-[acp] + NADPH + H+ (R04953, EC 1.1.1.100). Catalysed by 3-oxoacyl-[acyl-carrier protein] reductase: fabG.
7. (3R)-3-Hydroxyhexanoyl-[acyl-carrier protein] => trans-Hex-2-enoyl-[acp]. (3R)-3-Hydroxyhexanoyl-[acyl-carrier protein] <=> trans-Hex-2-enoyl-[acp] + H2O (R04954, EC 4.2.1.59). Catalysed by 3-hydroxyacyl-[acyl-carrier protein] dehydratase / trans-2-decenoyl-[acyl-carrier protein] isomerase: fabA; 3-hydroxyacyl-[acyl-carrier-protein] dehydratase: fabZ.
8. trans-Hex-2-enoyl-[acp] => Hexanoyl-[acp]. Hexanoyl-[acp] + NAD+ <=> trans-Hex-2-enoyl-[acp] + NADH + H+ (R04955, EC 1.3.1.9). Catalysed by enoyl-[acyl-carrier protein] reductase I: fabI. Alternatively: Hexanoyl-[acp] + NADP+ <=> trans-Hex-2-enoyl-[acp] + NADPH + H+ (R04956, EC 1.3.1.10). Catalysed by enoyl-[acyl-carrier protein] reductase I: fabI.
9. Hexanoyl-[acp] + Malonyl-[acyl-carrier protein] => 3-Oxooctanoyl-[acp]. Hexanoyl-[acp] + Malonyl-[acyl-carrier protein] <=> 3-Oxooctanoyl-[acp] + CO2 + Acyl-carrier protein (R04957, EC 2.3.1.179, 2.3.1.41). Catalysed by 3-oxoacyl-[acyl-carrier-protein] synthase I: fabB; 3-oxoacyl-[acyl-carrier-protein] synthase II: fabF, HWV54_06775, HWV54_06780.
10. 3-Oxooctanoyl-[acp] => (3R)-3-Hydroxyoctanoyl-[acyl-carrier protein]. (3R)-3-Hydroxyoctanoyl-[acyl-carrier protein] + NADP+ <=> 3-Oxooctanoyl-[acp] + NADPH + H+ (R04536, EC 1.1.1.100). Catalysed by 3-oxoacyl-[acyl-carrier protein] reductase: fabG.
11. (3R)-3-Hydroxyoctanoyl-[acyl-carrier protein] => trans-Oct-2-enoyl-[acp]. (3R)-3-Hydroxyoctanoyl-[acyl-carrier protein] <=> trans-Oct-2-enoyl-[acp] + H2O (R04537, EC 4.2.1.59). Catalysed by 3-hydroxyacyl-[acyl-carrier protein] dehydratase / trans-2-decenoyl-[acyl-carrier protein] isomerase: fabA; 3-hydroxyacyl-[acyl-carrier-protein] dehydratase: fabZ.
12. trans-Oct-2-enoyl-[acp] => Octanoyl-[acp]. Octanoyl-[acp] + NAD+ <=> trans-Oct-2-enoyl-[acp] + NADH + H+ (R04958, EC 1.3.1.9). Catalysed by enoyl-[acyl-carrier protein] reductase I: fabI. Alternatively: Octanoyl-[acp] + NADP+ <=> trans-Oct-2-enoyl-[acp] + NADPH + H+ (R04959, EC 1.3.1.10). Catalysed by enoyl-[acyl-carrier protein] reductase I: fabI.
13. Octanoyl-[acp] + Malonyl-[acyl-carrier protein] => 3-Oxodecanoyl-[acp]. Octanoyl-[acp] + Malonyl-[acyl-carrier protein] <=> 3-Oxodecanoyl-[acp] + CO2 + Acyl-carrier protein (R04960, EC 2.3.1.179, 2.3.1.41). Catalysed by 3-oxoacyl-[acyl-carrier-protein] synthase I: fabB; 3-oxoacyl-[acyl-carrier-protein] synthase II: fabF, HWV54_06775, HWV54_06780.
14. 3-Oxodecanoyl-[acp] => (3R)-3-Hydroxydecanoyl-[acyl-carrier protein]. (3R)-3-Hydroxydecanoyl-[acyl-carrier protein] + NADP+ <=> 3-Oxodecanoyl-[acp] + NADPH (R04534, EC 1.1.1.100). Catalysed by 3-oxoacyl-[acyl-carrier protein] reductase: fabG.
15. (3R)-3-Hydroxydecanoyl-[acyl-carrier protein] => trans-Dec-2-enoyl-[acp]. (3R)-3-Hydroxydecanoyl-[acyl-carrier protein] <=> trans-Dec-2-enoyl-[acp] + H2O (R04535, EC 4.2.1.59). Catalysed by 3-hydroxyacyl-[acyl-carrier protein] dehydratase / trans-2-decenoyl-[acyl-carrier protein] isomerase: fabA; 3-hydroxyacyl-[acyl-carrier-protein] dehydratase: fabZ.
16. trans-Dec-2-enoyl-[acp] => Decanoyl-[acp]. Decanoyl-[acp] + NAD+ <=> trans-Dec-2-enoyl-[acp] + NADH + H+ (R04961, EC 1.3.1.9). Catalysed by enoyl-[acyl-carrier protein] reductase I: fabI. Alternatively: Decanoyl-[acp] + NADP+ <=> trans-Dec-2-enoyl-[acp] + NADPH + H+ (R04962, EC 1.3.1.10). Catalysed by enoyl-[acyl-carrier protein] reductase I: fabI.
17. Decanoyl-[acp] + Malonyl-[acyl-carrier protein] => 3-Oxododecanoyl-[acp]. Decanoyl-[acp] + Malonyl-[acyl-carrier protein] <=> 3-Oxododecanoyl-[acp] + CO2 + Acyl-carrier protein (R04963, EC 2.3.1.179, 2.3.1.41). Catalysed by 3-oxoacyl-[acyl-carrier-protein] synthase I: fabB; 3-oxoacyl-[acyl-carrier-protein] synthase II: fabF, HWV54_06775, HWV54_06780.
18. 3-Oxododecanoyl-[acp] => (3R)-3-Hydroxydodecanoyl-[acyl-carrier protein]. (3R)-3-Hydroxydodecanoyl-[acyl-carrier protein] + NADP+ <=> 3-Oxododecanoyl-[acp] + NADPH + H+ (R04964, EC 1.1.1.100). Catalysed by 3-oxoacyl-[acyl-carrier protein] reductase: fabG.
19. (3R)-3-Hydroxydodecanoyl-[acyl-carrier protein] => trans-Dodec-2-enoyl-[acp]. (3R)-3-Hydroxydodecanoyl-[acyl-carrier protein] <=> trans-Dodec-2-enoyl-[acp] + H2O (R04965, EC 4.2.1.59). Catalysed by 3-hydroxyacyl-[acyl-carrier protein] dehydratase / trans-2-decenoyl-[acyl-carrier protein] isomerase: fabA; 3-hydroxyacyl-[acyl-carrier-protein] dehydratase: fabZ.
20. trans-Dodec-2-enoyl-[acp] => Dodecanoyl-[acyl-carrier protein]. Dodecanoyl-[acyl-carrier protein] + NAD+ <=> trans-Dodec-2-enoyl-[acp] + NADH + H+ (R04724, EC 1.3.1.9). Catalysed by enoyl-[acyl-carrier protein] reductase I: fabI. Alternatively: Dodecanoyl-[acyl-carrier protein] + NADP+ <=> trans-Dodec-2-enoyl-[acp] + NADPH + H+ (R04725, EC 1.3.1.10). Catalysed by enoyl-[acyl-carrier protein] reductase I: fabI.
21. Dodecanoyl-[acyl-carrier protein] + Malonyl-[acyl-carrier protein] => 3-Oxotetradecanoyl-[acp]. Dodecanoyl-[acyl-carrier protein] + Malonyl-[acyl-carrier protein] <=> 3-Oxotetradecanoyl-[acp] + CO2 + Acyl-carrier protein (R04726, EC 2.3.1.179, 2.3.1.41). Catalysed by 3-oxoacyl-[acyl-carrier-protein] synthase I: fabB; 3-oxoacyl-[acyl-carrier-protein] synthase II: fabF, HWV54_06775, HWV54_06780.
22. 3-Oxotetradecanoyl-[acp] => (3R)-3-Hydroxytetradecanoyl-[acyl-carrier protein]. (3R)-3-Hydroxytetradecanoyl-[acyl-carrier protein] + NADP+ <=> 3-Oxotetradecanoyl-[acp] + NADPH + H+ (R04566, EC 1.1.1.100). Catalysed by 3-oxoacyl-[acyl-carrier protein] reductase: fabG.
23. (3R)-3-Hydroxytetradecanoyl-[acyl-carrier protein] => trans-Tetradec-2-enoyl-[acp]. (3R)-3-Hydroxytetradecanoyl-[acyl-carrier protein] <=> trans-Tetradec-2-enoyl-[acp] + H2O (R04568, EC 4.2.1.59). Catalysed by 3-hydroxyacyl-[acyl-carrier protein] dehydratase / trans-2-decenoyl-[acyl-carrier protein] isomerase: fabA; 3-hydroxyacyl-[acyl-carrier-protein] dehydratase: fabZ.
24. trans-Tetradec-2-enoyl-[acp] => Tetradecanoyl-[acp]. Tetradecanoyl-[acp] + NAD+ <=> trans-Tetradec-2-enoyl-[acp] + NADH + H+ (R04966, EC 1.3.1.9). Catalysed by enoyl-[acyl-carrier protein] reductase I: fabI. Alternatively: Tetradecanoyl-[acp] + NADP+ <=> trans-Tetradec-2-enoyl-[acp] + NADPH + H+ (R04967, EC 1.3.1.10). Catalysed by enoyl-[acyl-carrier protein] reductase I: fabI.
25. Tetradecanoyl-[acp] + Malonyl-[acyl-carrier protein] => 3-Oxohexadecanoyl-[acp]. Tetradecanoyl-[acp] + Malonyl-[acyl-carrier protein] <=> 3-Oxohexadecanoyl-[acp] + CO2 + Acyl-carrier protein (R04968, EC 2.3.1.179, 2.3.1.41). Catalysed by 3-oxoacyl-[acyl-carrier-protein] synthase I: fabB; 3-oxoacyl-[acyl-carrier-protein] synthase II: fabF, HWV54_06775, HWV54_06780.
26. 3-Oxohexadecanoyl-[acp] => (3R)-3-Hydroxypalmitoyl-[acyl-carrier protein]. (3R)-3-Hydroxypalmitoyl-[acyl-carrier protein] + NADP+ <=> 3-Oxohexadecanoyl-[acp] + NADPH + H+ (R04543, EC 1.1.1.100). Catalysed by 3-oxoacyl-[acyl-carrier protein] reductase: fabG.
27. (3R)-3-Hydroxypalmitoyl-[acyl-carrier protein] => trans-Hexadec-2-enoyl-[acp]. (3R)-3-Hydroxypalmitoyl-[acyl-carrier protein] <=> trans-Hexadec-2-enoyl-[acp] + H2O (R04544, EC 4.2.1.59). Catalysed by 3-hydroxyacyl-[acyl-carrier protein] dehydratase / trans-2-decenoyl-[acyl-carrier protein] isomerase: fabA; 3-hydroxyacyl-[acyl-carrier-protein] dehydratase: fabZ.
28. trans-Hexadec-2-enoyl-[acp] => Hexadecanoyl-[acp]. Hexadecanoyl-[acp] + NAD+ <=> trans-Hexadec-2-enoyl-[acp] + NADH + H+ (R04969, EC 1.3.1.9). Catalysed by enoyl-[acyl-carrier protein] reductase I: fabI. Alternatively: Hexadecanoyl-[acp] + NADP+ <=> trans-Hexadec-2-enoyl-[acp] + NADPH + H+ (R04970, EC 1.3.1.10). Catalysed by enoyl-[acyl-carrier protein] reductase I: fabI.

Reaction sequence 2 (genes listed for only part of it)
1. Acetyl-CoA => Malonyl-CoA. ATP + Acetyl-CoA + HCO3- <=> ADP + Orthophosphate + Malonyl-CoA (R00742, EC 6.4.1.2). Catalysed by acetyl-CoA carboxylase, biotin carboxylase subunit: accC (HWV54_06505); acetyl-CoA carboxylase carboxyl transferase subunit alpha: HWV54_03785; acetyl-CoA carboxylase carboxyl transferase subunit beta: HWV54_04115; acetyl-CoA carboxylase biotin carboxyl carrier protein: HWV54_06510.
2. Malonyl-CoA => Malonyl-[acyl-carrier protein]. Malonyl-CoA + Acyl-carrier protein <=> CoA + Malonyl-[acyl-carrier protein] (R01626, EC 2.3.1.39). Catalysed by [acyl-carrier-protein] S-malonyltransferase: fabD (HWV54_06125).
3. From the substrate of step 1: Acetyl-CoA => Acetyl-[acyl-carrier protein]. Reaction R01624. No gene is listed for this step.
4. Acetyl-[acyl-carrier protein] + Malonyl-[acyl-carrier protein] => Acetoacetyl-[acp]. Reaction R04355 (fabB, fabF, HWV54_06775, HWV54_06780), as in step 1 of reaction sequence 1.
- Alternative to steps 3-4: Acetyl-CoA + Malonyl-[acyl-carrier protein] => Acetoacetyl-[acp]. Acetyl-CoA + Malonyl-[acyl-carrier protein] <=> Acetoacetyl-[acp] + CoA + CO2 (R10707, EC 2.3.1.180). Catalysed by 3-oxoacyl-[acyl-carrier-protein] synthase III: HWV54_00050.

Further reactions
- Hexadecanoyl-[acp] => 3-Oxostearoyl-[acp]. Hexadecanoyl-[acp] + Malonyl-[acyl-carrier protein] <=> 3-Oxostearoyl-[acp] + Acyl-carrier protein + CO2 (R07762, EC 2.3.1.179, 2.3.1.41). Catalysed by 3-oxoacyl-[acyl-carrier-protein] synthase I: fabB; 3-oxoacyl-[acyl-carrier-protein] synthase II: fabF, HWV54_06775, HWV54_06780.
- 3-Oxostearoyl-[acp] => (3R)-3-Hydroxyoctadecanoyl-[acyl-carrier protein]. 3-Oxostearoyl-[acp] + NADPH + H+ <=> (3R)-3-Hydroxyoctadecanoyl-[acyl-carrier protein] + NADP+ (R07763, EC 1.1.1.100). Catalysed by 3-oxoacyl-[acyl-carrier protein] reductase: fabG.
- (3R)-3-Hydroxyoctadecanoyl-[acyl-carrier protein] => (2E)-Octadecenoyl-[acp]. (3R)-3-Hydroxyoctadecanoyl-[acyl-carrier protein] <=> (2E)-Octadecenoyl-[acp] + H2O (R07764, EC 2.3.1.-, 4.2.1.-). Catalysed by 3-hydroxyacyl-[acyl-carrier-protein] dehydratase: fabZ.
- (2E)-Octadecenoyl-[acp] => Octadecanoyl-[acyl-carrier protein]. (2E)-Octadecenoyl-[acp] + NADH + H+ <=> Octadecanoyl-[acyl-carrier protein] + NAD+ (R07765, EC 1.3.1.9). Catalysed by enoyl-[acyl-carrier protein] reductase I: fabI.

This pathway is Fatty acid metabolism - Bartonella alsatica.
KEGG pathway bals01212
Class: Pathway map

Modules complete in this genome
- Fatty acid biosynthesis, initiation (M00082)
- Fatty acid biosynthesis, elongation (M00083)
